EMBL GEMs Curtobacterium flaccumfaciens UCD AKU: Amino Acid Metabolism
Organism: Curtobacterium flaccumfaciens UCD AKU
4 reactions and 8 genes.
The model file names no subsystems; reactions are grouped by the subsystem or pathway that their identifiers have in BiGG, VMH, KEGG or MetaCyc, so a group may be only a fragment of its pathway.

1. L-alanine dehydrogenase, EC 1.4.1.1
   L-Alanine + H2O + NAD+ => H+ + NADH + Ammonium + Pyruvate  (cytosol)
   Genes: WP_017888465.1 or WP_031260367.1

2. Pyridoxal-5-phosphate synthase
   Glyceraldehyde 3-phosphate + L-Glutamine + Alpha-D-Ribose 5-phosphate => L-Glutamate + H+ + 3 H2O + Phosphate + Pyridoxal 5'-phosphate  (cytosol)
   Genes: WP_017887360.1 and WP_017887361.1

3. Ornithine transacetylase, EC 2.3.1.35
   N2-Acetyl-L-ornithine + L-Glutamate <=> N-Acetyl-L-glutamate + Ornithine  (cytosol)
   Genes: WP_017887970.1 or WP_031259685.1

4. PUTA3, EC 1.2.1.88
   L-Glutamate 5-semialdehyde + H2O + NAD+ => L-Glutamate + 2 H+ + NADH  (cytosol)
   Genes: WP_017886562.1 or WP_017887702.1

Genes: WP_017888465.1, WP_031260367.1, WP_017887970.1, WP_031259685.1, WP_017887360.1, WP_017887361.1, WP_017886562.1, WP_017887702.1